Purine metabolism (De novo) in an organism or community that the file does not name
Subsystem of SRR9205623.asm1 (Gibbons-Lab/2021_microbiome_course_data), a genome-scale metabolic model of an organism or community that the file does not name. It holds 3 reactions and 4 genes.
The model file names no subsystems; reactions are grouped by the subsystem or pathway that their identifiers have in BiGG, VMH, KEGG or MetaCyc, so a group may be only a fragment of its pathway.

reaction | equation | compartment | EC | gene rule | PMID
PPRGL: Phosphoribosylamine---glycine ligase | ATP + Glycine + 5-Phospho-beta-D-ribosylamine <=> ADP + N1-(5-Phospho-D-ribosyl)glycinamide + H+ + Phosphate | cytosol | 6.3.4.13 | k141_14_14 | -
PRFGCL: Phosphoribosylformylglycinamidine cyclo-ligase | ATP + 2-(Formamido)-N1-(5-phospho-D-ribosyl)acetamidine => ADP + 5-amino-1-(5-phospho-D-ribosyl)imidazole + Phosphate + H+ | cytosol | 6.3.3.1 | k141_14_17 | -
AIRC1: Phosphoribosylaminoimidazole carboxylase  ATP dependent | 5-amino-1-(5-phospho-D-ribosyl)imidazole + ATP + CO2 + H2O => 5-amino-1-(5-phospho-D-ribosyl)imidazole-4-carboxylate + ADP + 2 H+ + Phosphate | cytosol | - | k141_14_21 and k141_14_22 | -